One subsystem of Lactobacillus paracasei strain 525_LPAR (Tjmoutinho/Lactobacillus), a genome-scale metabolic model of Lacticaseibacillus paracasei: 15 reactions and 16 genes.
The model file names no subsystems; reactions are grouped by the subsystem or pathway that their identifiers have in BiGG, VMH, KEGG or MetaCyc, so a group may be only a fragment of its pathway.

1. 5-Amino-2-oxopentanoate:2-oxoglutarate aminotransferase, EC 2.6.1.9
   2-Oxoglutarate + L-histidinol-phosphate <-> L-Glutamate + imidazole acetol-phosphate  (cytosol)
   Genes: 1597_._26_._peg_._1707 or 1597_._26_._peg_._1717

2. N-Formyl-L-glutamate amidohydrolase, EC 3.5.1.68
   H2O + N-Formyl-L-glutamate <-> L-Glutamate + Formate  (cytosol)
   Genes: 1597_._26_._peg_._1416

3. N-Formimino-L-glutamate formiminohydrolase, EC 3.5.3.8
   L-Glutamate + Formamide -> H2O + N-Formimino-L-glutamate  (cytosol)
   Genes: 1597_._26_._peg_._2743

4. 5-Formiminotetrahydrofolate:L-glutamate N-formiminotransferase, EC 2.1.2.5
   L-Glutamate + 5-Formiminotetrahydrofolate <-> Tetrahydrofolate + N-Formimino-L-glutamate  (cytosol)
   Genes: 1597_._26_._peg_._2865

5. N-Formyl-L-aspartate amidohydrolase, EC 3.5.1.15, 3.5.1.8
   H2O + N-Formyl-L-aspartate <-> L-Aspartate + Formate  (cytosol)
   Genes: 1597_._26_._peg_._1557

6. 1-(5-phospho-D-ribosyl)-ATP:diphosphate phospho-alpha-D-ribosyl-transferase, EC 2.4.2.17
   ATP + PRPP -> PPi + H+ + Phosphoribosyl-ATP  (cytosol)
   Genes: 1597_._26_._peg_._1716

7. Phosphoribosyl-ATP pyrophosphohydrolase, EC 3.6.1.31
   H2O + Phosphoribosyl-ATP -> PPi + 2 H+ + Phosphoribosyl-AMP  (cytosol)
   Genes: 1597_._26_._peg_._1708 and 1597_._26_._peg_._1709

8. 1-(5-phospho-D-ribosyl)-AMP 1,6-hydrolase, EC 3.5.4.19
   H2O + Phosphoribosyl-AMP <-> phosphoribosylformiminoaicar-phosphate  (cytosol)
   Genes: 1597_._26_._peg_._1708 and 1597_._26_._peg_._1709

9. N-(5'-Phospho-D-ribosylformimino)-5-amino-1- (5''-phospho-D-ribosyl)-4-imidazolecarboxamide ketol-isomerase, EC 5.3.1.16
   H+ + phosphoribosylformiminoaicar-phosphate <-> phosphoribulosylformimino-AICAR-phosphate  (cytosol)
   Genes: 1597_._26_._peg_._1711

10. Imidazole-glycerol-3-phosphate synthase, EC 2.4.2.-, 4.1.3.-, 4.3.2.10
   L-Glutamine + phosphoribulosylformimino-AICAR-phosphate -> L-Glutamate + 2 H+ + D-erythro-imidazol-glycerol-phosphate + AICAR  (cytosol)
   Genes: 1597_._26_._peg_._1710

11. D-erythro-1-(Imidazol-4-yl)glycerol 3-phosphate hydro-lyase, EC 4.2.1.19
   D-erythro-imidazol-glycerol-phosphate -> H2O + imidazole acetol-phosphate  (cytosol)
   Genes: 1597_._26_._peg_._1713 or 1597_._26_._peg_._226

12. L-Histidinol-phosphate phosphohydrolase, EC 3.1.3.15
   H2O + L-histidinol-phosphate -> Phosphate + L-Histidinol  (cytosol)
   Genes: 1597_._26_._peg_._1251

13. L-Histidinol:NAD+ oxidoreductase, EC 1.1.1.23
   NAD + L-Histidinol <-> NADH + H+ + L-Histidinal  (cytosol)
   Genes: 1597_._26_._peg_._1714 or 1597_._26_._peg_._1714

14. L-Histidinal:NAD+ oxidoreductase, EC 1.1.1.23
   H2O + NAD + L-Histidinal -> NADH + 2 H+ + L-Histidine  (cytosol)
   Genes: 1597_._26_._peg_._1714 or 1597_._26_._peg_._1714

15. beta-Alanyl-N(pai)-methyl-L-histidine hydrolase, EC 3.4.13.20, 3.4.13.5
   H2O + Anserine <-> beta-Alanine + 1-Methylhistidine  (cytosol)
   Genes: 1597_._26_._peg_._606

Genes: 1597_._26_._peg_._1707, 1597_._26_._peg_._1717, 1597_._26_._peg_._1716, 1597_._26_._peg_._1251, 1597_._26_._peg_._1714, 1597_._26_._peg_._1416, 1597_._26_._peg_._1708, 1597_._26_._peg_._1709, 1597_._26_._peg_._606, 1597_._26_._peg_._1711, 1597_._26_._peg_._1557, 1597_._26_._peg_._1710, 1597_._26_._peg_._2743, 1597_._26_._peg_._1713, 1597_._26_._peg_._226, 1597_._26_._peg_._2865

Subsystem: Histidine metabolism